Toluene degradation in Meiothermus ruber (strain ATCC 35948 / DSM 1279 / VKM B-1258 / 21)
Subsystem of Path2Models BMID000000140705, a genome-scale metabolic model of Meiothermus ruber (strain ATCC 35948 / DSM 1279 / VKM B-1258 / 21). It holds 3 reactions and 7 genes.
The model assigns no subsystems; reactions are grouped by the KEGG pathway of their KEGG reaction, so a group may be only a fragment of its pathway. Arrows are two-way because the pipeline did not curate directions.

- H(+) + NADH(2-) + dioxygen + toluene ⇌ toluene-cis-1,2-dihydrodiol + NAD(+) in the intracellular. toluene,NADH:oxygen oxidoreductase (1,2-hydroxylating) (EC 1.14.12.11), encoded by Mrub_0780.
- H2O + 4-methyl-3-oxoadipate-enol-lactone ⇌ H(+) + 4-methyl-3-oxoadipate in the intracellular. R09226 (EC 3.1.1.-, 3.1.1.24), encoded by MetaCyc_GI6U_2738_MONOMER.
- H2O + (E)-2-benzylidenesuccinyl-CoA(5-) ⇌ 2-carboxymethyl-3-hydroxyphenylpropionyl-CoA in the intracellular. R05599 (EC 4.2.1.-), encoded by MetaCyc_GI6U_1246_MONOMER or MetaCyc_GI6U_1838_MONOMER or MetaCyc_GI6U_1839_MONOMER or MetaCyc_GI6U_2158_MONOMER or MetaCyc_GI6U_2797_MONOMER.

Genes: Mrub_0780, MetaCyc_GI6U_2738_MONOMER, MetaCyc_GI6U_1246_MONOMER, MetaCyc_GI6U_1838_MONOMER, MetaCyc_GI6U_1839_MONOMER, MetaCyc_GI6U_2158_MONOMER, MetaCyc_GI6U_2797_MONOMER